1262756.0 (lanl/friendlyNets), a genome-scale metabolic model of Blautia sp. CAG:257: subsystems with one or two reactions
The model file names no subsystems; reactions are grouped by the subsystem or pathway that their identifiers have in BiGG, VMH, KEGG or MetaCyc, so a group may be only a fragment of its pathway.

- L-Lysine + H+ -> Cadaverine + CO2 in the cytosol. L-lysine carboxy-lyase (cadaverine-forming) (EC 4.1.1.18), encoded by CDA06387.1.
- 2-Oxo-6-aminocaproate -> delta1-Piperideine-2-carboxylate + H2O + H+ in the cytosol. 6-Amino-2-oxohexanoate cyclation, no gene assigned.
Subsystem: Lysine degradation

- S-Ribosylhomocysteine -> Homocysteine + 4-5-dihydroxy-2-3-pentanedione in the cytosol. S-ribosylhomocysteine lyase (EC 4.4.1.21), encoded by CDA04974.1.
Subsystem: S-adenosyl-L-methionine cycle I

- H2O + PPi -> 2 Phosphate + H+ in the cytosol. diphosphate phosphohydrolase (EC 3.6.1.1), encoded by CDA04250.1.
Subsystem: (aminomethyl)phosphonate degradation

- D-Arabinose <-> D-Ribulose in the cytosol. D-arabinose aldose-ketose-isomerase (EC 5.3.1.3), encoded by CDA04843.1.
Subsystem: D-arabinose degradation II

- ATP + Acetate <-> Acetylphosphate + ADP in the cytosol. ATP:acetate phosphotransferase (EC 2.7.2.1, 2.7.2.15), encoded by CDA04298.1.
- Phosphate + Acetyl-CoA <-> CoA + Acetylphosphate in the cytosol. acetyl-CoA:phosphate acetyltransferase (EC 2.3.1.8), encoded by CDA04296.1.
Subsystem: Taurine and hypotaurine metabolism

- Inositol 1-phosphate + H2O -> L-Inositol + Phosphate in the cytosol. 1D-myo-Inositol 1-phosphate phosphohydrolase (EC 3.1.3.25), encoded by CDA06048.1.
- Inositol 4-phosphate + H2O -> Phosphate + L-Inositol in the cytosol. 1D-myo-Inositol 4-phosphate phosphohydrolase (EC 3.1.3.25), encoded by CDA06048.1.
Subsystem: Inositol phosphate metabolism

- Acetaldehyde + NAD + CoA <-> NADH + Acetyl-CoA + H+ in the cytosol. acetaldehyde:NAD+ oxidoreductase (CoA-acetylating) (EC 1.2.1.10), encoded by CDA06302.1 or CDA06302.1.
- 2-Oxoglutarate + L-Phenylalanine <-> L-Glutamate + Phenylpyruvate in the cytosol. L-Phenylalanine:2-oxoglutarate aminotransferase (EC 2.6.1.1, 2.6.1.5, 2.6.1.57), encoded by CDA05308.1 or CDA06300.1 or CDA06300.1.
Subsystem: Phenylalanine metabolism

- 2 Acetyl-CoA <-> Acetoacetyl-CoA + CoA in the cytosol. Acetyl-CoA:acetyl-CoA C-acetyltransferase (EC 2.3.1.9), encoded by CDA06465.1 or CDA06465.1.
Subsystem: Fatty Acid Degradation

- Ciliatine + Pyruvate <-> L-Alanine + Phosphonoacetaldehyde in the cytosol. (2-Aminoethyl)phosphonate:pyruvate aminotransferase (EC 2.6.1.37), encoded by CDA04587.1.
- Phosphonoacetaldehyde + H2O -> Phosphate + H+ + Acetaldehyde in the cytosol. 2-Phosphonoacetaldehyde phosphonohydrolase (EC 3.11.1.1), encoded by CDA04588.1.
Subsystem: Phosphonate and phosphinate metabolism

- L-Aspartate4-semialdehyde + Pyruvate -> Dihydrodipicolinate + 2 H2O + H+ in the cytosol. L-Aspartate-4-semialdehyde hydro-lyase (adding pyruvate and cyclizing) (EC 4.2.1.52), encoded by CDA06065.1.
Subsystem: L-lysine biosynthesis I

- Riboflavin + ATP -> FMN + ADP + H+ in the cytosol. ATP:riboflavin 5'-phosphotransferase (EC 2.7.1.26), encoded by CDA06565.1.
- ATP + FMN -> FAD + PPi in the cytosol. ATP:FMN adenylyltransferase (EC 2.7.7.2), encoded by CDA06565.1.
Subsystem: Riboflavin metabolism

- Farnesyldiphosphate + Isopentenyldiphosphate -> trans,trans,cis-Geranylgeranyl diphosphate + PPi + H+ in the cytosol. Farnesyl diphosphate:Isopentenyl diphosphate farnesyl cistransferase (EC 2.5.1.-), encoded by CDA05892.1.
Subsystem: rubber biosynthesis

- Butanal + NADH + H+ <-> n-Butanol + NAD in the cytosol. rxn02527 (EC 1.1.1.-), encoded by CDA06275.1 or CDA04819.1.
Subsystem: Butanoate metabolism

- Glycerone + Phosphoenolpyruvate <-> Pyruvate + Glycerone-phosphate in the cytosol. Phosphoenolpyruvate:glycerone phosphotransferase (EC 2.7.1.121), encoded by CDA06165.1 or CDA04670.1 or CDA06685.1 or CDA05214.1 or CDA06236.1 or CDA06164.1.
Subsystem: glycerol degradation V

- H2O + Cys-Gly <-> Glycine + L-Cysteine in the cytosol. L-cysteinylglycine dipeptidase (EC 3.4.11.1, 3.4.11.2, 3.4.11.23), encoded by CDA06735.1.
Subsystem: Glutathione metabolism

- ADP [cytosol] + Phosphate [cytosol] + 4 H+ [extracellular space] <-> H2O [cytosol] + ATP [cytosol] + 3 H+ [cytosol]. F(1)-ATPase (EC 3.6.3.14, 7.1.2.2), encoded by CDA05762.1 or CDA05857.1 or CDA05859.1 or CDA05760.1 or CDA05858.1 or CDA05761.1 or ((CDA05763.1 or CDA05856.1) and (CDA05853.1 or CDA05766.1) and (CDA05860.1 or CDA05861.1) and (CDA05854.1 or CDA05765.1) and (CDA05767.1 or CDA05852.1) and (CDA05764.1 or CDA05855.1)).
Subsystem: ATP biosynthesis

- S-Adenosyl-L-methionine + UroporphyrinogenIII <-> Precorrin 1 + S-Adenosyl-homocysteine + H+ in the cytosol. S-adenosyl-L-methionine:uroporphyrinogen-III C-methyltransferase (EC 2.1.1.107), encoded by CDA05832.1 or CDA05834.1.
- S-Adenosyl-L-methionine + Precorrin 1 <-> S-Adenosyl-homocysteine + Precorrin 2 in the cytosol. S-adenosyl-L-methionine:precorrin-1 C-methyltransferase (EC 2.1.1.107), encoded by CDA05832.1 or CDA05834.1.
Subsystem: adenosylcobalamin biosynthesis II (aerobic)

- L-Alanine <-> D-Alanine in the cytosol. alanine racemase (EC 5.1.1.1), encoded by CDA04343.1.
- ATP + 2 D-Alanine -> ADP + Phosphate + H+ + Ala-Ala in the cytosol. D-AlanineD-Alanine ligase (ADP-forming) (EC 6.3.2.4), encoded by CDA04794.1.
Subsystem: D-Alanine metabolism

- D-Lactate + Ubiquinone-8 -> Pyruvate + Ubiquinol-8 in the cytosol. D-lactate dehydrogenase (EC 1.1.-.-, 1.1.2.4, 1.1.5.-), encoded by CDA06471.1.
Subsystem: superpathway of methylglyoxal degradation

- NADH + H+ + Ubiquinone-8 -> NAD + Ubiquinol-8 in the cytosol. dihydronicotinamide adenine dinucleotide-coenzyme Q reductase (EC 1.6.5.2, 1.6.5.3, 1.6.5.9), encoded by CDA06171.1.
Subsystem: aerobic respiration I (cytochrome c)

- Geranylgeranyl diphosphate + Isopentenyldiphosphate -> pendp + PPi + H+ in the cytosol. geranylgeranyl-diphosphate:isopentenyl-diphosphate transtransferase (EC 2.5.1.81), encoded by CDA06046.1.
Subsystem: ophiobolin F biosynthesis

- Selenide + H2O + ATP -> Selenophosphate + Phosphate + AMP + 2 H+ in the cytosol. ATP:selenide, water phosphotransferase (EC 2.7.9.3), encoded by CDA06217.1.
Subsystem: Selenocompound metabolism

- 4-Carboxymuconolactone + H+ -> 3-oxoadipate-enol-lactone + CO2 in the cytosol. 4-Carboxymuconolactone carboxy-lyase (EC 4.1.1.44), encoded by CDA06502.1.
Subsystem: Benzoate degradation

- L-Glutamate <-> D-Glutamate in the cytosol. glutamate racemase (EC 5.1.1.3), encoded by CDA04959.1.
- D-Glutamate + UDP-N-acetylmuramoyl-L-alanine + ATP -> ADP + Phosphate + H+ + UDP-N-acetylmuramoyl-L-alanyl-D-glutamate in the cytosol. UDP-N-acetylmuramoyl-L-alanine:D-glutamate ligase(ADP-forming) (EC 6.3.2.9), encoded by CDA05290.1.
Subsystem: D-Glutamine and D-glutamate metabolism

- beta-Alanine + NADH + 2 H+ <-> 3-Aminopropanal + H2O + NAD in the cytosol. 3-aminopropanal:NAD+ oxidoreductase (EC 1.2.1.-, 1.2.1.19, 1.2.1.3), encoded by CDA05839.1.
Subsystem: beta-Alanine metabolism

- 4-Nitrophenyl phosphate + H2O -> PNP + Phosphate in the cytosol. 4-Nitrophenyl phosphate phosphohydrolase (EC 3.1.3.1, 3.1.3.2, 3.1.3.41), encoded by CDA05400.1.
Subsystem: Aminobenzoate degradation

- UDP-N-acetylglucosamine + H+ + HMA -> UDP-3-O-(beta-hydroxymyristoyl)-N-acetylglucosamine + ACP in the cytosol. (R)-3-Hydroxytetradecanoly-[acyl-carrier-protein]:UDP-N-acetyl-glucosamine 3-O-(3-hydroxytetradecanoyl)transferase (EC 2.3.1.129), encoded by CDA05809.1 or CDA05059.1.
Subsystem: Lipopolysaccharide biosynthesis

- Decanoate + ATP + ACP -> PPi + AMP + H+ + Decanoyl-ACP in the cytosol. acyl-[acyl-carrier-protein] synthetase  (n-C10:0) (EC 6.2.1.20), encoded by CDA05809.1 or CDA05059.1.
Subsystem: 9-decynoate biosynthesis

- ATP + Sedoheptulose7-phosphate -> ADP + H+ + Sedoheptulose 1,7-bisphosphate in the cytosol. ATP:Sedoheptulose 7-phosphate 1-phosphotransferase (EC 2.7.1.11), encoded by CDA06904.1 or CDA06404.1 or CDA06120.1 or CDA04268.1.
Subsystem: sedoheptulose bisphosphate bypass

- dTDP-4-amino-4,6-dideoxy-D-galactose + 2-Oxoglutarate <-> L-Glutamate + dTDP-4-oxo-6-deoxy-D-glucose in the cytosol. dTDP-4-amino-4,6-dideoxy-D-galactose:2-oxoglutarate aminotransferase (EC 2.6.1.-, 2.6.1.33, 2.6.1.59), encoded by CDA05113.1.
- UDP-N-acetylglucosamine + Undecaprenylphosphate -> UMP + Undecaprenyl diphospho N-acetyl-glucosamine in the cytosol. UDP-N-acetyl-D-glucosamine:undecaprenyl-phosphate N-acetyl-D-glucosamine phosphotransferase (EC 2.7.8.33), no gene assigned.
Subsystem: enterobacterial common antigen biosynthesis

- NAD + CoA + Propanal <-> NADH + H+ + Propionyl-CoA in the cytosol. propanal:NAD+ oxidoreductase (CoA-acylating) (EC 1.2.1.-, 1.2.1.87), encoded by CDA04862.1.
Subsystem: Xylene degradation

- alpha-L-Rhamnose <-> beta-L-Rhamnose in the cytosol. RXN0-5306 (EC 5.1.3.-, 5.1.3.32), encoded by CDA05636.1.
- 6-deoxy-alpha-L-galactopyranose <-> 6-deoxy-beta-L-galactopyranose in the cytosol. RXN0-5298 (EC 5.1.3.-, 5.1.3.29), encoded by CDA06243.1 or CDA04840.1.
Subsystem: superpathway of fucose and rhamnose degradation

- (2R,5Z)-4-methyl-5-[2-(phosphonatooxy)ethylidene]-2,5-dihydro-1,3-thiazole-2-carboxylate + 2 H+ + 4-Amino-2-methyl-5-diphosphomethylpyrimidine -> CO2 + PPi + Thiamine phosphate in the cytosol. thiamin phosphate synthase (EC 2.5.1.3), encoded by CDA06313.1.
Subsystem: thiamine diphosphate biosynthesis I (E. coli)

- Adenylated-ThiS-Proteins + PPi -> ATP + C-terminal Gly-Gly residue in the cytosol. ATP:[ThiS] adenylyltransferase (EC 2.7.7.73, 2.7.7.M15), encoded by CDA06309.1.
- C-terminal Gly-Gly residue + 2 H2O + H+ + (2R,5Z)-4-methyl-5-[2-(phosphonatooxy)ethylidene]-2,5-dihydro-1,3-thiazole-2-carboxylate -> Iminoglycine + C-terminal Gly-NH-CH(2)-C(O)SH residue + 1-deoxy-D-xylulose5-phosphate in the cytosol. thiazole synthase (EC 2.8.1.10), encoded by CDA06310.1.
Subsystem: thiazole biosynthesis II (aerobic bacteria)

- H+ + Molybdopterin + Mo-molybdopterin <-> H2O + bis(molybdenum cofactor) in the cytosol. rxn41683_c0, encoded by CDA06185.1.
- bis(molybdenum cofactor) + 2 GTP <-> bis(guanylyl molybdopterin) cofactor + 2 PPi in the cytosol. rxn44539_c0 (EC 2.7.7.77), encoded by CDA06185.1.
Subsystem: bis(guanylyl molybdenum cofactor) biosynthesis

- CTP + Mo-molybdopterin <-> MCD + PPi in the cytosol. molybdenum cofactor cytidylyltransferase (EC 2.7.7.76), encoded by CDA04942.1.
Subsystem: cytidylyl molybdenum cofactor biosynthesis

- NADPH + S-Adenosyl-L-methionine + L-Tyrosine <-> p-Cresol + NADP + L-Methionine + 5'-Deoxyadenosine + Iminoglycine in the cytosol. rxn42709_c0 (EC 4.1.99.19), encoded by CDA06311.1.
Subsystem: thiazole biosynthesis I (facultative anaerobic bacteria)

- GTP + Mo-molybdopterin <-> MGD + PPi in the cytosol. MobA (EC 2.7.7.77), encoded by CDA06185.1.
Subsystem: guanylyl molybdenum cofactor biosynthesis

- Corrinoid-Fe-S-proteins + Acetyl-CoA <-> CH3-Co(III)FeSP + CoA + CO in the cytosol. acetyl-CoA:corrinoid protein O-acetyltransferase (EC 2.3.1.169), encoded by CDA06613.1.
- 2 Oxidized-ferredoxins + H2O + CO <-> 2 Reduced-ferredoxins + CO2 + 3 H+ in the cytosol. rxn40505_c0 (EC 1.2.7.4), encoded by CDA06611.1 or CDA04895.1.
Subsystem: reductive acetyl coenzyme A pathway I (homoacetogenic bacteria)

- H2O + H+ + 5-Methylthioadenosine -> 5'-Deoxy-5'-methylthioinosine + NH3 in the cytosol. S-methyl-5'-thioadenosine amidohydrolase (EC 3.5.4.31), encoded by CDA06332.1 or CDA06332.1.
Subsystem: S-methyl-5'-thioadenosine degradation III

- Oxidized-flavodoxins + H2O + 1-Hydroxy-2-methyl-2-butenyl 4-diphosphate <-> Reduced-flavodoxins + 2 H+ + 2-C-methyl-D-erythritol2-4-cyclodiphosphate in the cytosol. rxn43581_c0 (EC 1.17.7.3), encoded by CDA05025.1.
Subsystem: methylerythritol phosphate pathway I

- Phosphate + Maltotetraose -> Glucose-1-phosphate + Amylotriose in the cytosol. maltodextrin phosphorylase (EC 2.4.1.1), encoded by CDA06632.1 or CDA05607.1.
Subsystem: glycogen degradation I

- 2-Amino-3-carboxymuconate semialdehyde -> H2O + Quinolinate in the cytosol. rxn02989, no gene assigned.
Subsystem: Tryptophan metabolism

- H2O2 + 2-Oxo-6-aminocaproate -> 5-Aminopentanoate + H2O + CO2 in the cytosol. RXN-8243, no gene assigned.
Subsystem: L-lysine degradation VII

- UDP-N-acetyl-D-mannosamine + Undecaprenyl diphospho N-acetyl-glucosamine -> UDP + N-Acetyl-beta-D-mannosaminyl-1,4-N-acetyl-D- glucosaminyldiphosphoundecaprenol in the cytosol. UDP-N-acetyl-D-mannosamine:N-acetyl-beta-D-glucosaminyldiphosphoundecaprenol beta-1,4-N-acetylmannosaminyltransferase (EC 2.4.1.187), no gene assigned.
Subsystem: poly(ribitol phosphate) wall teichoic acid biosynthesis I (B. subtilis)

- UDP + Trehalose 6-phosphate -> UDP-glucose + D-glucose-6-phosphate in the cytosol. UDPglucose:D-glucose-6-phosphate 1-alpha-D-glucosyltransferase (EC 2.4.1.15), no gene assigned.
Subsystem: trehalose biosynthesis I

- L-Glutamine + ribose-5-phosphate + Glyceraldehyde3-phosphate -> 3 H2O + Phosphate + Pyridoxal phosphate + L-Glutamate + H+ in the cytosol. pyridoxal 5'-phosphate synthase (glutamine hydrolyzing) (EC 4.3.3.6), no gene assigned.
Subsystem: pyridoxal 5'-phosphate biosynthesis II

- Phosphate + Oxaloacetate -> Phosphoenolpyruvate + H2CO3 in the cytosol. phosphate:oxaloacetate carboxy-lyase (phosphorylating) (EC 4.1.1.31), no gene assigned.
Subsystem: mixed acid fermentation

- Dehydroalanine -> 2-iminiopropanoate in the cytosol. rxn41492_c0, no gene assigned.
- H2O + 2-iminiopropanoate -> NH3 + Pyruvate in the cytosol. rxn44493_c0, no gene assigned.
Subsystem: L-methionine biosynthesis I

- 3 H2O + H2S + 6 Oxidized-ferredoxins -> 6 H+ + Sulfite + 6 Reduced-ferredoxins in the cytosol. SULFITE-REDUCTASE-FERREDOXIN-RXN (EC 1.8.7.1), no gene assigned.
Subsystem: assimilatory sulfate reduction II

- L-Cysteine -> H+ + H2S + Dehydroalanine in the cytosol. rxn47875_c0, no gene assigned.
Subsystem: L-cysteine degradation II